AGORA2 Acinetobacter baumannii ANC 4097: Reactions with no subsystem
Organism: Acinetobacter baumannii ANC 4097
19 reactions and 7 genes.

1. ATP synthase (four protons for one ATP), periplasmatic
   ADP [cytosol] + 4 H+ [periplasm] + phosphate [cytosol] → ATP [cytosol] + H2O [cytosol] + 3 H+ [cytosol]

2. cytochrome oxidase bd (ubiquinol-8: 2 protons), periplasmatic
   2 H+ [cytosol] + 0.5 O2 [cytosol] + Ubiquinol-8 [cytosol] → H2O [cytosol] + 2 H+ [periplasm] + Ubiquinone-8 [cytosol]

3. FMNH2-dependent monooxygenase, EC 1.14.14.5
   Reduced FMN + Isethionic acid + O2 → FMN + glycolaldehyde + H2O + H+ + Sulfite  (cytosol)
   Genes: F912_RS06035

4. FMNH2-dependent monooxygenase (methanesulfonate), EC 1.14.14.34, 1.14.14.5, 1.14.14.
   Reduced FMN + methanesulfonate + O2 → formaldehyde + FMN + H2O + H+ + Sulfite  (cytosol)
   Genes: F912_RS06035

5. FMNH2-dependent monooxygenase (ethanesulfonate)
   ethanesulfonate + Reduced FMN + O2 → Acetaldehyde + FMN + H2O + H+ + Sulfite  (cytosol)
   Genes: F912_RS06035

6. FMNH2-dependent monooxygenase (butanesulfonate), EC 1.14.14.5
   butanesulfonate + Reduced FMN + O2 → Butanal + FMN + H2O + H+ + Sulfite  (cytosol)
   Genes: F912_RS06035

7. FMN-dependent monooxygenase (hexanesulfonate)
   Reduced FMN + hexanesulfonate + O2 → FMN + H2O + H+ + hexanal + Sulfite  (cytosol)
   Genes: F912_RS06035

8. FMNH2-dependent monooxygenase (sulfoacetate)
   Reduced FMN + O2 + sulfoacetate → FMN + glyoxylate + H2O + H+ + Sulfite  (cytosol)
   Genes: F912_RS06035

9. ferredoxin oxidoreductase, EC 1.18.1.2
   Reduced ferredoxin + NADP+ ⇌ Oxidized ferredoxin + H+ + NADPH  (cytosol)
   Genes: F912_RS18460 or F912_RS09415

10. hydrogenase (ubiquinone-8: 2 protons), periplasmatic
   Hydrogen [cytosol] + 2 H+ [cytosol] + Ubiquinone-8 [cytosol] → 2 H+ [periplasm] + Ubiquinol-8 [cytosol]

11. NADH dehydrogenase (ubiquinone-8 ), EC 1.6.5.3
   H+ + NADH + Ubiquinone-8 → NAD+ + Ubiquinol-8  (cytosol)
   Genes: F912_RS15840 or F912_RS19760

12. NADH dehydrogenase (ubiquinone-8 & 3.5 protons), periplasmatic
   4.5 H+ [cytosol] + NADH [cytosol] + Ubiquinone-8 [cytosol] → 3.5 H+ [periplasm] + NAD+ [cytosol] + Ubiquinol-8 [cytosol]

13. NADH dehydrogenase (demethylmenaquinone-8 & 0 protons), EC 1.6.5.3
   2-Demethylmenaquinone 8 + H+ + NADH → 2-Demethylmenaquinol 8 + NAD+  (cytosol)
   Genes: F912_RS19760 or F912_RS15840

14. nitrite Reductase (NADH), EC 1.7.1.15
   5 H+ + 3 NADH + Nitrite → 2 H2O + 3 NAD+ + Ammonium  (cytosol)
   Genes: 1217638.3.2235_49.peg or 1217638.3.2236_49.peg

15. Nitrite reductase (NADP), EC 1.7.1.4
   5 H+ + 3 NADPH + Nitrite → 2 H2O + 3 NADP+ + Ammonium  (cytosol)
   Genes: 1217638.3.2235_49.peg or 1217638.3.2236_49.peg

16. Cytochrome oxidase, proton pump (Menaquinol), periplasmatic
   4 H+ [cytosol] + Menaquinol 8 [cytosol] + 0.5 O2 [cytosol] → H2O [cytosol] + 4 H+ [periplasm] + Menaquinone 8 [cytosol]

17. NADH dehydrogenase (menaquinone-8 & 0 protons), EC 1.6.5.3
   H+ + Menaquinone 8 + NADH → Menaquinol 8 + NAD+  (cytosol)
   Genes: F912_RS15840 or F912_RS19760

18. cytochrome oxidase bd (menaquinol-8: 2 protons), periplasmatic
   2 H+ [cytosol] + Menaquinol 8 [cytosol] + 0.5 O2 [cytosol] → H2O [cytosol] + 2 H+ [periplasm] + Menaquinone 8 [cytosol]

19. bio1
   0.0030965 10-Formyltetrahydrofolate + 0.0030965 2-Demethylmenaquinone 8 + 0.0030965 5-Methyltetrahydrofolate + 0.0030965 acyl carrier protein + 0.025011 Peptidoglycan polymer (n subunits) + 0.0030965 Adenosylcobalamin + 0.42793 L-alanine + 0.0030965 S-Adenosyl-L-methionine + 0.2467 L-arginine + 0.20083 L-asparagine + 0.20083 L-aspartate + 40.1102 ATP + 0.0030965 calcium(2+) + 0.0030965 Chloride + 0.010648 cardiolipin (tetraoctadecanoyl, n-C18:0) + 0.010648 cardiolipin (14-methyl-hexadecanoyl, anteiso-C17) + 0.010648 cardiolipin (15-methyl-hexadecanoyl, iso-C17) + 0.0030965 CoA + 0.0030965 Co2+ + 0.025011 core oligosaccharide lipid A + 0.084104 CTP + 0.0030965 Cu2+ + 0.076147 L-cysteine + 0.019451 dATP + 0.012594 dCTP + 0.012594 dGTP + DNA replication + 0.02504 dTDP-L-rhamnose + 0.019451 dTTP + 0.0030965 FAD + 0.0030965 Fe2+ + 0.0030965 Fe3+ + 0.21909 L-glutamine + 0.21909 L-glutamate + 0.50987 Glycine + 0.0030965 Reduced glutathione + 0.13541 GTP + 35.5403 H2O + 0.079264 L-histidine + 0.2418 L-isoleucine + 0.0030965 potassium + 0.02504 KDO(2)-lipid IV(A) with laurate + 0.37539 L-leucine + 0.28544 L-lysine + 0.1278 L-methionine + 0.0030965 magnesium + 0.0030965 Mn2+ + 0.0030965 Menaquinone 8 + 0.0030965 NAD+ + 0.0030965 NADP+ + 0.010648 phosphatidylethanolamine (dioctadecanoyl, n-C18:0) + 0.010648 Phosphatidylethanolamine (14-methyl-hexadecanoyl, anteiso-C17) + 0.010648 Phosphatidylethanolamine (15-methyl-hexadecanoyl, iso-C17) + 0.010648 Phosphatidylglycerol (dioctadecanoyl, n-C18:0) + 0.010648 Phosphatidylglycerol (14-methyl-hexadecanoyl, anteiso-C17) + 0.010648 Phosphatidylglycerol (15-methyl-hexadecanoyl, iso-C17) + 0.15452 L-phenylalanine + 0.0030965 Protoheme + 0.18435 L-proline + Protein biosynthesis + 0.0030965 Putrescine + 0.0030965 Pyridoxal 5-phosphate + 0.0030965 Ubiquinone-8 + 0.0030965 Riboflavin + RNA transcription + 0.17946 L-serine + 0.0030965 Siroheme + 0.0030965 sulfate + 0.0030965 Spermidine + 0.0030965 5,6,7,8-Tetrahydrofolate + 0.0030965 Thiamine diphosphate + 0.21107 L-threonine + 0.047202 L-tryptophan + 0.12068 L-tyrosine + 0.025011 Undecaprenyl diphosphate + 0.090832 UTP + 0.35223 L-valine + 0.0030965 Zinc → 0.025011 Peptidoglycan polymer (n-1 subunits) + 40 ADP + 0.0030965 apoprotein + Produced biomass + 0.0030965 Cobinamide + 0.0030965 5,6-Dimethylbenzimidazole + 40 H+ + 39.9969 phosphate + 0.48461 Diphosphate  (cytosol)

Genes: F912_RS06035, F912_RS18460, F912_RS09415, F912_RS15840, F912_RS19760, 1217638.3.2235_49.peg, 1217638.3.2236_49.peg